Biosynthesis of secondary metabolites - Bacillus megaterium NBRC 15308 = ATCC 14581 (part 3 of 3)
KEGG pathway bmeg01110
Organism: Bacillus megaterium NBRC 15308 = ATCC 14581 (Prokaryotes > Bacteria > Bacilli > Priestia)
Derived from the reference map by orthology, which does not show that the pathway is active here.

Further reactions:
L-Ornithine <=> L-Glutamate 5-semialdehyde. L-Ornithine + 2-Oxoglutarate <=> L-Glutamate 5-semialdehyde + L-Glutamate (R00667, EC 2.6.1.13). Catalysed by ornithine--oxo-acid transaminase: rocD (BG04_2952).
L-Glutamate 5-semialdehyde <=> L-Glutamyl 5-phosphate. L-Glutamate 5-semialdehyde + Orthophosphate + NADP+ <=> L-Glutamyl 5-phosphate + NADPH + H+ (R03313, EC 1.2.1.41). Catalysed by glutamate-5-semialdehyde dehydrogenase: proA (BG04_2231), proA (BG04_4660).
N-Acetyl-L-glutamate 5-semialdehyde <=> N-Acetyl-L-glutamate 5-phosphate. N-Acetyl-L-glutamate 5-semialdehyde + Orthophosphate + NADP+ <=> N-Acetyl-L-glutamate 5-phosphate + NADPH + H+ (R03443, EC 1.2.1.38). Catalysed by N-acetyl-gamma-glutamyl-phosphate reductase: argC (BG04_2966).
S-Adenosylmethioninamine + Putrescine <=> Spermidine. S-Adenosylmethioninamine + Putrescine <=> 5'-Methylthioadenosine + Spermidine (R01920, EC 2.5.1.16). Catalysed by spermidine synthase: speE (BG04_2186), speE (BG04_3074), speD (BG04_5422).
sn-Glycerol 3-phosphate <=> Glycerone phosphate. sn-Glycerol 3-phosphate + NAD+ <=> Glycerone phosphate + NADH + H+ (R00842, EC 1.1.1.94). Catalysed by glycerol-3-phosphate dehydrogenase (NAD(P)+): BG04_1256.
sn-Glycerol 3-phosphate <=> Glycerone phosphate. sn-Glycerol 3-phosphate + NADP+ <=> Glycerone phosphate + NADPH + H+ (R00844, EC 1.1.1.94). Catalysed by glycerol-3-phosphate dehydrogenase (NAD(P)+): BG04_1256.
sn-Glycerol 3-phosphate <=> Glycerone phosphate. sn-Glycerol 3-phosphate + FAD <=> Glycerone phosphate + FADH2 (R00848, EC 1.1.5.3). Catalysed by glycerol-3-phosphate dehydrogenase: BG04_2825.
sn-Glycerol 3-phosphate <=> 1-Acyl-sn-glycerol 3-phosphate. Acyl phosphate + sn-Glycerol 3-phosphate <=> 1-Acyl-sn-glycerol 3-phosphate + Orthophosphate (R12241, EC 2.3.1.275). Catalysed by acyl phosphate:glycerol-3-phosphate acyltransferase: plsY (BG04_4999), plsY (BG04_5328).
D-Ribulose 5-phosphate <=> D-Xylulose 5-phosphate (R01529, EC 5.1.3.1). Catalysed by ribulose-phosphate 3-epimerase: rpe (BG04_1150).
2-Polyprenyl-6-methoxy-1,4-benzoquinone <=> 2-Polyprenyl-3-methyl-6-methoxy-1,4-benzoquinone. 2-Polyprenyl-6-methoxy-1,4-benzoquinone + S-Adenosyl-L-methionine <=> 2-Polyprenyl-3-methyl-6-methoxy-1,4-benzoquinone + S-Adenosyl-L-homocysteine (R08774). Catalysed by demethylmenaquinone methyltransferase / 2-methoxy-6-polyprenyl-1,4-benzoquinol methylase: menG.
D-Fructose 6-phosphate <=> D-Fructose 1,6-bisphosphate. ATP + D-Fructose 6-phosphate <=> ADP + D-Fructose 1,6-bisphosphate (R00756, EC 2.7.1.11). Catalysed by 6-phosphofructokinase 1: pfkA (BG04_907).
D-Fructose 1,6-bisphosphate <=> Glycerone phosphate + D-Glyceraldehyde 3-phosphate (R01068, EC 4.1.2.13). Catalysed by fructose-bisphosphate aldolase, class II: fba (BG04_2169).
D-Glyceraldehyde 3-phosphate <=> Glycerone phosphate (R01015, EC 5.3.1.1). Catalysed by triosephosphate isomerase (TIM): tpiA (BG04_2041).
D-Glyceraldehyde 3-phosphate <=> 3-Phospho-D-glyceroyl phosphate. D-Glyceraldehyde 3-phosphate + Orthophosphate + NAD+ <=> 3-Phospho-D-glyceroyl phosphate + NADH + H+ (R01061, EC 1.2.1.12, 1.2.1.59). Catalysed by glyceraldehyde 3-phosphate dehydrogenase (phosphorylating): gap (BG04_2043); glyceraldehyde-3-phosphate dehydrogenase (NAD(P)+) (phosphorylating): gap (BG04_1751).
D-Glyceraldehyde 3-phosphate <=> 3-Phospho-D-glyceroyl phosphate. D-Glyceraldehyde 3-phosphate + Orthophosphate + NADP+ <=> 3-Phospho-D-glyceroyl phosphate + NADPH + H+ (R01063, EC 1.2.1.59). Catalysed by glyceraldehyde-3-phosphate dehydrogenase (NAD(P)+) (phosphorylating): gap.
D-Glyceraldehyde 3-phosphate + D-Fructose 6-phosphate <=> D-Erythrose 4-phosphate + D-Xylulose 5-phosphate. D-Fructose 6-phosphate + D-Glyceraldehyde 3-phosphate <=> D-Erythrose 4-phosphate + D-Xylulose 5-phosphate (R01067, EC 2.2.1.1). Catalysed by transketolase: tkt (BG04_1007), tkt (BG04_180).
D-Glyceraldehyde 3-phosphate + Sedoheptulose 7-phosphate <=> D-Xylulose 5-phosphate + D-Ribose 5-phosphate. Sedoheptulose 7-phosphate + D-Glyceraldehyde 3-phosphate <=> D-Ribose 5-phosphate + D-Xylulose 5-phosphate (R01641, EC 2.2.1.1). Catalysed by transketolase: tkt.
D-Ribose 5-phosphate <=> 5-Phospho-alpha-D-ribose 1-diphosphate. ATP + D-Ribose 5-phosphate <=> AMP + 5-Phospho-alpha-D-ribose 1-diphosphate (R01049, EC 2.7.6.1). Catalysed by ribose-phosphate pyrophosphokinase: prs (BG04_2345).
D-Ribose 5-phosphate <=> D-Ribulose 5-phosphate (R01056, EC 5.3.1.6). Catalysed by ribose 5-phosphate isomerase A: rpiA (BG04_3316); ribose 5-phosphate isomerase B: rpiB (BG04_2156).
D-Glyceraldehyde 3-phosphate + Sedoheptulose 7-phosphate <=> D-Erythrose 4-phosphate + D-Fructose 6-phosphate. Sedoheptulose 7-phosphate + D-Glyceraldehyde 3-phosphate <=> D-Erythrose 4-phosphate + D-Fructose 6-phosphate (R08575, EC 2.2.1.2). Catalysed by transaldolase: fsa (BG04_178), fsa (BG04_2168), fsa (BG04_4183), fsa (BG04_4698).
D-Fructose 6-phosphate <=> D-Fructose 1,6-bisphosphate. D-Fructose 1,6-bisphosphate + H2O <=> D-Fructose 6-phosphate + Orthophosphate (R00762, EC 3.1.3.11). Catalysed by fructose-1,6-bisphosphatase III: fbp (BG04_312).
L-2-Aminoadipate <=> 2-Oxoadipate. L-2-Aminoadipate + 2-Oxoglutarate <=> 2-Oxoadipate + L-Glutamate (R01939, EC 2.6.1.39). Catalysed by 2-aminoadipate transaminase: BG04_248.
2-Oxoadipate <=> Glutaryl-CoA. 2-Oxoadipate + CoA + NAD+ <=> Glutaryl-CoA + CO2 + NADH + H+ (R01933, EC 1.2.1.-). Catalysed by dihydrolipoyl dehydrogenase: lpdA; 2-oxoglutarate dehydrogenase E2 component (dihydrolipoamide succinyltransferase): sucB.
Indole <=> L-Tryptophan. L-Serine + Indole <=> L-Tryptophan + H2O (R00674, EC 4.2.1.20). Catalysed by tryptophan synthase alpha chain: trpA; tryptophan synthase beta chain: trpB.
S-Adenosyl-L-methionine <=> S-Adenosylmethioninamine. S-Adenosyl-L-methionine + H+ <=> S-Adenosylmethioninamine + CO2 (R00178, EC 4.1.1.50). Catalysed by S-adenosylmethionine decarboxylase: speD (BG04_1750).
2,3,4,5-Tetrahydrodipicolinate <=> N-Acetyl-L-2-amino-6-oxopimelate. 2,3,4,5-Tetrahydrodipicolinate + Acetyl-CoA + H2O <=> N-Acetyl-L-2-amino-6-oxopimelate + CoA (R04364, EC 2.3.1.89). Catalysed by tetrahydrodipicolinate N-acetyltransferase: dapD (BG04_3624).
L-Arginine <=> Urea + L-Ornithine. L-Arginine + H2O <=> L-Ornithine + Urea (R00551, EC 3.5.3.1). Catalysed by arginase: rocF (BG04_2464), rocF (BG04_816).
Urea <=> Urea-1-carboxylate. ATP + Urea + HCO3- <=> ADP + Orthophosphate + Urea-1-carboxylate (R00774, EC 6.3.4.6). Catalysed by urea/guanidine carboxylase: uca (BG04_3270).
Urea-1-carboxylate <=> CO2. Urea-1-carboxylate + H2O <=> 2 CO2 + 2 Ammonia (R00005, EC 3.5.1.54). Catalysed by allophanate hydrolase: atzF (BG04_3269).
L-Arginine <=> Agmatine. L-Arginine <=> Agmatine + CO2 (R00566, EC 4.1.1.19). Catalysed by arginine decarboxylase: BG04_2323, speA (BG04_3647), speA (BG04_4137).
Agmatine <=> Putrescine. Agmatine + H2O <=> Putrescine + Urea (R01157, EC 3.5.3.11). Catalysed by agmatinase: speB (BG04_2185), speB (BG04_4630).
Propanoyl-CoA <=> (S)-Methylmalonyl-CoA. ATP + Propanoyl-CoA + HCO3- <=> ADP + Orthophosphate + (S)-Methylmalonyl-CoA (R01859, EC 6.4.1.3). Catalysed by propionyl-CoA carboxylase beta subunit: BG04_1343.
Prephenate <=> 3-(4-Hydroxyphenyl)pyruvate. Prephenate + NAD+ <=> 3-(4-Hydroxyphenyl)pyruvate + CO2 + NADH + H+ (R01728, EC 1.3.1.12). Catalysed by prephenate dehydrogenase: BG04_1235, BG04_5529.
Isocitrate <=> Oxalosuccinate. Isocitrate + NADP+ <=> Oxalosuccinate + NADPH + H+ (R01899, EC 1.1.1.42). Catalysed by isocitrate dehydrogenase: icd (BG04_1760).
Oxalosuccinate <=> 2-Oxoglutarate. Oxalosuccinate <=> 2-Oxoglutarate + CO2 (R00268, EC 1.1.1.42). Catalysed by isocitrate dehydrogenase: icd.
(S)-Malate <=> Oxaloacetate. (S)-Malate + Quinone <=> Oxaloacetate + Hydroquinone (R00361, EC 1.1.5.4). Catalysed by malate dehydrogenase (quinone): mqo (BG04_5223), mqo (BG04_5382).
(S)-Malate <=> Fumarate. (S)-Malate <=> Fumarate + H2O (R01082, EC 4.2.1.2). Catalysed by fumarate hydratase, class I: BG04_2678; fumarate hydratase, class II: fumC (BG04_4690).
D-Glucose 1-phosphate <=> alpha-D-Glucose 6-phosphate (R00959, EC 5.4.2.2). Catalysed by phosphoglucomutase: pgcA (BG04_2826).
alpha-D-Glucose 6-phosphate <=> beta-D-Glucose 6-phosphate (R02739, EC 5.3.1.9). Catalysed by glucose-6-phosphate isomerase: pgi (BG04_1925).
beta-D-Glucose 6-phosphate <=> D-Glucono-1,5-lactone 6-phosphate. beta-D-Glucose 6-phosphate + NADP+ <=> D-Glucono-1,5-lactone 6-phosphate + NADPH + H+ (R02736, EC 1.1.1.363, 1.1.1.49). Catalysed by glucose-6-phosphate 1-dehydrogenase: zwf (BG04_181), zwf (BG04_2204), zwf (BG04_3828), zwf (BG04_4256), zwf (BG04_5590).
D-Glucono-1,5-lactone 6-phosphate <=> 6-Phospho-D-gluconate. D-Glucono-1,5-lactone 6-phosphate + H2O <=> 6-Phospho-D-gluconate (R02035, EC 3.1.1.31). Catalysed by 6-phosphogluconolactonase: BG04_2595.
6-Phospho-D-gluconate <=> D-Ribulose 5-phosphate. 6-Phospho-D-gluconate + NADP+ <=> D-Ribulose 5-phosphate + CO2 + NADPH + H+ (R01528, EC 1.1.1.44). Catalysed by 6-phosphogluconate dehydrogenase: gnd (BG04_179), gnd (BG04_2205), gnd (BG04_3045), gnd (BG04_3630).
6-Phospho-D-gluconate <=> D-Ribulose 5-phosphate. 6-Phospho-D-gluconate + NAD+ <=> D-Ribulose 5-phosphate + CO2 + NADH + H+ (R10221, EC 1.1.1.343). Catalysed by 6-phosphogluconate dehydrogenase: gnd.
beta-D-Glucose 6-phosphate <=> D-Glucono-1,5-lactone 6-phosphate. beta-D-Glucose 6-phosphate + NAD+ <=> D-Glucono-1,5-lactone 6-phosphate + NADH + H+ (R10907, EC 1.1.1.363). Catalysed by glucose-6-phosphate 1-dehydrogenase: zwf.
alpha-D-Glucose 6-phosphate <=> beta-D-Fructose 6-phosphate (R02740, EC 5.3.1.9). Catalysed by glucose-6-phosphate isomerase: pgi.
alpha-D-Glucose 6-phosphate <=> D-Fructose 6-phosphate (R13199, EC 5.3.1.9). Catalysed by glucose-6-phosphate isomerase: pgi.
D-Glucose 1-phosphate <=> D-Glucose 6-phosphate (R08639, EC 5.4.2.2). Catalysed by phosphoglucomutase: pgcA.
D-Glucose 6-phosphate <=> D-Glucose. ATP + D-Glucose <=> ADP + D-Glucose 6-phosphate (R00299, EC 2.7.1.2). Catalysed by glucokinase: glcK (BG04_1493).
D-Gluconic acid <=> 6-Phospho-D-gluconate. ATP + D-Gluconic acid <=> ADP + 6-Phospho-D-gluconate (R01737, EC 2.7.1.12). Catalysed by gluconokinase: gntK (BG04_3046).
D-Glucose 6-phosphate <=> D-Fructose 6-phosphate (R00771, EC 5.3.1.9). Catalysed by glucose-6-phosphate isomerase: pgi.
1D-myo-Inositol 3-phosphate <=> myo-Inositol. 1D-myo-Inositol 3-phosphate + H2O <=> myo-Inositol + Orthophosphate (R01187, EC 3.1.3.25). Catalysed by myo-inositol-1(or 4)-monophosphatase: BG04_3651.
myo-Inositol <=> 2,4,6/3,5-Pentahydroxycyclohexanone. myo-Inositol + NAD+ <=> 2,4,6/3,5-Pentahydroxycyclohexanone + NADH + H+ (R01183, EC 1.1.1.18). Catalysed by myo-inositol 2-dehydrogenase / D-chiro-inositol 1-dehydrogenase: iolG (BG04_2782).
Starch <=> D-Glucose 1-phosphate. Starch + Orthophosphate <=> Amylose + D-Glucose 1-phosphate (R02111, EC 2.4.1.1). Catalysed by glycogen phosphorylase: glgP (BG04_1884); pullulanase: pulA (BG04_1827), pulA (BG04_4338).
Starch <=> Maltose + Dextrin. Starch <=> Dextrin + Maltose (R02112, EC 3.2.1.1, 3.2.1.2). Catalysed by alpha-amylase: BG04_2237, BG04_4873; beta-amylase: spoII (BG04_2646).
Maltodextrin <=> Maltose. Maltodextrin + H2O <=> Maltose (R11262, EC 3.2.1.1, 3.2.1.2). Catalysed by alpha-amylase: BG04_2237, BG04_4873; beta-amylase: spoII.
L-Homoserine <=> O-Succinyl-L-homoserine. Succinyl-CoA + L-Homoserine <=> CoA + O-Succinyl-L-homoserine (R01777, EC 2.3.1.46). Catalysed by homoserine O-succinyltransferase/O-acetyltransferase: metA (BG04_4282).
O-Succinyl-L-homoserine <=> Succinate + L-Cystathionine. O-Succinyl-L-homoserine + L-Cysteine <=> L-Cystathionine + Succinate (R03260, EC 2.5.1.48). Catalysed by cystathionine gamma-synthase: BG04_3710, BG04_4218, BG04_5937.
Succinate <=> Succinyl-CoA. ATP + Succinate + CoA <=> ADP + Orthophosphate + Succinyl-CoA (R00405, EC 6.2.1.5). Catalysed by succinyl-CoA synthetase alpha subunit: sucD (BG04_1121); succinyl-CoA synthetase beta subunit: sucC (BG04_1122).
Succinate <=> Fumarate. Quinone + Succinate <=> Hydroquinone + Fumarate (R02164, EC 1.3.5.1). Catalysed by succinate dehydrogenase flavoprotein subunit: sdhA (BG04_1715); succinate dehydrogenase iron-sulfur subunit: BG04_1714; succinate dehydrogenase cytochrome b subunit: sdhC (BG04_1716).
Succinate <=> Succinyl-CoA. Succinyl-CoA + Acetate <=> Acetyl-CoA + Succinate (R10343, EC 2.8.3.18). Catalysed by succinyl-CoA:acetate CoA-transferase: BG04_5186.
L-Threonine <=> 2-Oxobutanoate. L-Threonine <=> 2-Oxobutanoate + Ammonia (R00996, EC 4.3.1.19). Catalysed by threonine dehydratase: BG04_5941, ilvA.
Penicillin <=> Penicilloic acid. Penicillin + H2O <=> Penicilloic acid (R06363, EC 3.5.2.6). Catalysed by beta-lactamase class A: penP (BG04_274).
Fe-coproporphyrin III <=> Coproporphyrin III. Fe-coproporphyrin III + 2 H+ <=> Coproporphyrin III + Fe2+ (R11329, EC 4.99.1.9). Catalysed by protoporphyrin/coproporphyrin ferrochelatase: hemH.
Aminofructose 6-phosphate <=> Iminoerythrose 4-phosphate. Aminofructose 6-phosphate + D-Ribose 5-phosphate <=> Iminoerythrose 4-phosphate + Sedoheptulose 7-phosphate (R06590, EC 2.2.1.1). Catalysed by transketolase: tkt.
4,4'-Diaponeurosporene <=> 4,4'-Diaponeurosporenic acid. 4,4'-Diaponeurosporene + 3 Reduced acceptor + 3 Oxygen <=> 4,4'-Diaponeurosporenic acid + 3 Acceptor + 4 H2O (R07654). Catalysed by diapolycopene oxygenase: crtP, crtI.
4,4'-Diaponeurosporene <=> 4,4'-Diapolycopene. 4,4'-Diaponeurosporene + FAD <=> 4,4'-Diapolycopene + FADH2 (R09746, EC 1.3.8.2). Catalysed by 4,4'-diapophytoene desaturase: crtI.
4,4'-Diapolycopene <=> 4,4'-Diapolycopenedial. 4,4'-Diapolycopene + 4 Reduced acceptor + 4 Oxygen <=> 4,4'-Diapolycopenedial + 4 Acceptor + 6 H2O (R09671, EC 1.14.99.44). Catalysed by diapolycopene oxygenase: crtP, crtI.
AMP <=> ADP. ATP + AMP <=> 2 ADP (R00127, EC 2.7.4.3). Catalysed by adenylate kinase: adk (BG04_2431).
IMP <=> 1-(5'-Phosphoribosyl)-5-formamido-4-imidazolecarboxamide. IMP + H2O <=> 1-(5'-Phosphoribosyl)-5-formamido-4-imidazolecarboxamide (R01127, EC 3.5.4.10). Catalysed by phosphoribosylaminoimidazolecarboxamide formyltransferase / IMP cyclohydrolase: purH (BG04_2571).
IMP <=> Xanthosine 5'-phosphate. IMP + NAD+ + H2O <=> Xanthosine 5'-phosphate + NADH + H+ (R01130, EC 1.1.1.205). Catalysed by IMP dehydrogenase: guaB (BG04_2289).
Xanthosine 5'-phosphate <=> Xanthine. Xanthosine 5'-phosphate + Diphosphate <=> Xanthine + 5-Phospho-alpha-D-ribose 1-diphosphate (R02142, EC 2.4.2.22, 2.4.2.8). Catalysed by hypoxanthine phosphoribosyltransferase: hpt (BG04_2364); xanthine phosphoribosyltransferase: xpt (BG04_3742).
Xanthosine 5'-phosphate <=> Xanthosine. Xanthosine 5'-phosphate + H2O <=> Xanthosine + Orthophosphate (R02719, EC 3.1.3.5). Catalysed by 5'-nucleotidase: BG04_909; 2',3'-cyclic-nucleotide 2'-phosphodiesterase / 3'-nucleotidase / 5'-nucleotidase: BG04_5167.
Xanthosine <=> Xanthine. Xanthosine + Orthophosphate <=> Xanthine + alpha-D-Ribose 1-phosphate (R02297, EC 2.4.2.1). Catalysed by purine-nucleoside phosphorylase: BG04_1312; purine-nucleoside phosphorylase: deoD (BG04_940).
L-Asparagine <=> L-Aspartate. L-Asparagine + H2O <=> L-Aspartate + Ammonia (R00485, EC 3.5.1.1). Catalysed by L-asparaginase: BG04_10, BG04_1270, lanS (BG04_652).
Sulfate <=> Adenylyl sulfate. ATP + Sulfate <=> Diphosphate + Adenylyl sulfate (R00529, EC 2.7.7.4). Catalysed by sulfate adenylyltransferase: sat (BG04_1918).
L-Asparagine <=> L-Aspartate. ATP + L-Aspartate + L-Glutamine + H2O <=> AMP + Diphosphate + L-Asparagine + L-Glutamate (R00578, EC 6.3.5.4). Catalysed by asparagine synthase (glutamine-hydrolysing): asnB (BG04_2945).
N-Acetylornithine <=> L-Ornithine. N-Acetylornithine + H2O <=> Acetate + L-Ornithine (R00669, EC 3.5.1.16). Catalysed by acetylornithine deacetylase: BG04_956.
(S)-Lactate <=> Pyruvate. (S)-Lactate + NAD+ <=> Pyruvate + NADH + H+ (R00703, EC 1.1.1.27). Catalysed by L-lactate dehydrogenase: BG04_2814.
Ethanol <=> Acetaldehyde. Ethanol + NADP+ <=> Acetaldehyde + NADPH + H+ (R00746, EC 1.1.1.2). Catalysed by alcohol dehydrogenase (NADP+): BG04_359.
Ethanol <=> Acetaldehyde. Ethanol + NAD+ <=> Acetaldehyde + NADH + H+ (R00754, EC 1.1.1.1). Catalysed by S-(hydroxymethyl)glutathione dehydrogenase / alcohol dehydrogenase: BG04_4604, BG04_552.
5-Phosphoribosylamine <=> 5-Phospho-alpha-D-ribose 1-diphosphate. 5-Phosphoribosylamine + Diphosphate + L-Glutamate <=> L-Glutamine + 5-Phospho-alpha-D-ribose 1-diphosphate + H2O (R01072, EC 2.4.2.14). Catalysed by amidophosphoribosyltransferase: purF (BG04_2568).
L-Leucine <=> 4-Methyl-2-oxopentanoate. L-Leucine + H2O + NAD+ <=> 4-Methyl-2-oxopentanoate + Ammonia + NADH + H+ (R01088, EC 1.4.1.9). Catalysed by leucine dehydrogenase: ldh.
L-Leucine <=> 4-Methyl-2-oxopentanoate. L-Leucine + 2-Oxoglutarate <=> 4-Methyl-2-oxopentanoate + L-Glutamate (R01090, EC 2.6.1.42). Catalysed by branched-chain amino acid aminotransferase: ilvE.
Butanoyl-CoA <=> Crotonoyl-CoA. Butanoyl-CoA + FAD <=> FADH2 + Crotonoyl-CoA (R01175, EC 1.3.8.1, 1.3.8.7). Catalysed by butyryl-CoA dehydrogenase: BG04_2176; acyl-CoA dehydrogenase: BG04_4726.
alpha-D-Glucose <=> beta-D-Glucose (R01602, EC 5.1.3.3). Catalysed by aldose 1-epimerase: BG04_4186.
beta-D-Glucose <=> beta-D-Glucose 6-phosphate. ATP + beta-D-Glucose <=> ADP + beta-D-Glucose 6-phosphate (R01600, EC 2.7.1.2). Catalysed by glucokinase: glcK.
Apo-[acyl-carrier protein] <=> Acyl-carrier protein. CoA + Apo-[acyl-carrier protein] <=> Adenosine 3',5'-bisphosphate + Acyl-carrier protein (R01625, EC 2.7.8.7). Catalysed by holo-[acyl-carrier protein] synthase: acpS (BG04_2497).
alpha-D-Glucose <=> alpha-D-Glucose 6-phosphate. ATP + alpha-D-Glucose <=> ADP + alpha-D-Glucose 6-phosphate (R01786, EC 2.7.1.2). Catalysed by glucokinase: glcK.
N-Acetylornithine <=> N-Acetyl-L-glutamate 5-semialdehyde. N-Acetylornithine + 2-Oxoglutarate <=> N-Acetyl-L-glutamate 5-semialdehyde + L-Glutamate (R02283, EC 2.6.1.11). Catalysed by acetylornithine/N-succinyldiaminopimelate aminotransferase: argD (BG04_2969).
N6-Acetyl-LL-2,6-diaminoheptanedioate <=> LL-2,6-Diaminoheptanedioate. N6-Acetyl-LL-2,6-diaminoheptanedioate + H2O <=> Acetate + LL-2,6-Diaminoheptanedioate (R02733, EC 3.5.1.47). Catalysed by N-acetyldiaminopimelate deacetylase: BG04_3625.
(R,R)-Butane-2,3-diol <=> (R)-Acetoin. (R,R)-Butane-2,3-diol + NAD+ <=> (R)-Acetoin + NADH + H+ (R02946, EC 1.1.1.4). Catalysed by (R,R)-butanediol dehydrogenase / meso-butanediol dehydrogenase / diacetyl reductase: BG04_4217, BG04_5358.
(S)-3-Hydroxybutanoyl-CoA <=> Crotonoyl-CoA. (S)-3-Hydroxybutanoyl-CoA <=> Crotonoyl-CoA + H2O (R03026, EC 4.2.1.150). Catalysed by short-chain-enoyl-CoA hydratase: BG04_4731.
(S)-2-Methylbutanoyl-CoA <=> 2-Methylbut-2-enoyl-CoA. (S)-2-Methylbutanoyl-CoA + Acceptor <=> 2-Methylbut-2-enoyl-CoA + Reduced acceptor (R03172, EC 1.3.8.1, 1.3.8.7). Catalysed by butyryl-CoA dehydrogenase: BG04_2176; acyl-CoA dehydrogenase: BG04_4726.
Links (S)-2-Methylbutanoyl-CoA and CoA. (S)-2-Methylbutanoyl-CoA + Enzyme N6-(dihydrolipoyl)lysine <=> CoA + [Dihydrolipoyllysine-residue (2-methylpropanoyl)transferase] S-(2-methylbutanoyl)dihydrolipoyllysine (R03174, EC 2.3.1.168). Catalysed by 2-oxoisovalerate dehydrogenase E2 component (dihydrolipoyl transacylase): BG04_1355.
(S,S)-Butane-2,3-diol <=> (S)-Acetoin. (S,S)-Butane-2,3-diol + NAD+ <=> (S)-Acetoin + NADH + H+ (R03707, EC 1.1.1.76). Catalysed by meso-butanediol dehydrogenase / (S,S)-butanediol dehydrogenase / diacetyl reductase: BG04_4736.
5-Phosphoribosylamine <=> 5'-Phosphoribosylglycinamide. ATP + 5-Phosphoribosylamine + Glycine <=> ADP + Orthophosphate + 5'-Phosphoribosylglycinamide (R04144, EC 6.3.4.13). Catalysed by phosphoribosylamine---glycine ligase: purD (BG04_2572).
5'-Phosphoribosylglycinamide <=> 5'-Phosphoribosyl-N-formylglycinamide. 10-Formyltetrahydrofolate + 5'-Phosphoribosylglycinamide <=> Tetrahydrofolate + 5'-Phosphoribosyl-N-formylglycinamide (R04325, EC 2.1.2.2). Catalysed by phosphoribosylglycinamide formyltransferase 1: purN (BG04_2570).
5'-Phosphoribosyl-N-formylglycinamide <=> 2-(Formamido)-N1-(5'-phosphoribosyl)acetamidine. ATP + 5'-Phosphoribosyl-N-formylglycinamide + L-Glutamine + H2O <=> ADP + Orthophosphate + 2-(Formamido)-N1-(5'-phosphoribosyl)acetamidine + L-Glutamate (R04463, EC 6.3.5.3). Catalysed by phosphoribosylformylglycinamidine synthase subunit PurS: purS (BG04_2565); phosphoribosylformylglycinamidine synthase subunit PurQ / glutaminase: purQ; phosphoribosylformylglycinamidine synthase subunit PurL: purL (BG04_2567).
2-(Formamido)-N1-(5'-phosphoribosyl)acetamidine <=> Aminoimidazole ribotide. ATP + 2-(Formamido)-N1-(5'-phosphoribosyl)acetamidine <=> ADP + Orthophosphate + Aminoimidazole ribotide (R04208, EC 6.3.3.1). Catalysed by phosphoribosylformylglycinamidine cyclo-ligase: purM (BG04_2569).
Aminoimidazole ribotide <=> 5-Carboxyamino-1-(5-phospho-D-ribosyl)imidazole. ATP + Aminoimidazole ribotide + HCO3- <=> ADP + Orthophosphate + 5-Carboxyamino-1-(5-phospho-D-ribosyl)imidazole (R07404, EC 6.3.4.18). Catalysed by 5-(carboxyamino)imidazole ribonucleotide synthase: purK (BG04_2562).
5-Carboxyamino-1-(5-phospho-D-ribosyl)imidazole <=> 1-(5-Phospho-D-ribosyl)-5-amino-4-imidazolecarboxylate (R07405, EC 5.4.99.18). Catalysed by 5-(carboxyamino)imidazole ribonucleotide mutase: purE (BG04_2561).
1-(5-Phospho-D-ribosyl)-5-amino-4-imidazolecarboxylate <=> 1-(5'-Phosphoribosyl)-5-amino-4-(N-succinocarboxamide)-imidazole. ATP + 1-(5-Phospho-D-ribosyl)-5-amino-4-imidazolecarboxylate + L-Aspartate <=> ADP + Orthophosphate + 1-(5'-Phosphoribosyl)-5-amino-4-(N-succinocarboxamide)-imidazole (R04591, EC 6.3.2.6). Catalysed by phosphoribosylaminoimidazole-succinocarboxamide synthase: purC (BG04_2564).
1-(5'-Phosphoribosyl)-5-amino-4-(N-succinocarboxamide)-imidazole <=> 1-(5'-Phosphoribosyl)-5-amino-4-imidazolecarboxamide. 1-(5'-Phosphoribosyl)-5-amino-4-(N-succinocarboxamide)-imidazole <=> Fumarate + 1-(5'-Phosphoribosyl)-5-amino-4-imidazolecarboxamide (R04559, EC 4.3.2.2). Catalysed by adenylosuccinate lyase: purB (BG04_2563).
1-(5'-Phosphoribosyl)-5-amino-4-imidazolecarboxamide <=> 1-(5'-Phosphoribosyl)-5-formamido-4-imidazolecarboxamide. 10-Formyltetrahydrofolate + 1-(5'-Phosphoribosyl)-5-amino-4-imidazolecarboxamide <=> Tetrahydrofolate + 1-(5'-Phosphoribosyl)-5-formamido-4-imidazolecarboxamide (R04560, EC 2.1.2.3). Catalysed by phosphoribosylaminoimidazolecarboxamide formyltransferase / IMP cyclohydrolase: purH.
N6-Acetyl-LL-2,6-diaminoheptanedioate <=> N-Acetyl-L-2-amino-6-oxopimelate. N6-Acetyl-LL-2,6-diaminoheptanedioate + 2-Oxoglutarate <=> N-Acetyl-L-2-amino-6-oxopimelate + L-Glutamate (R04467, EC 2.6.1.-). Catalysed by aminotransferase: BG04_3606.
2-Octaprenyl-6-methoxy-1,4-benzoquinone <=> 2-Octaprenyl-3-methyl-6-methoxy-1,4-benzoquinone. 2-Octaprenyl-6-methoxy-1,4-benzoquinone + S-Adenosyl-L-methionine <=> 2-Octaprenyl-3-methyl-6-methoxy-1,4-benzoquinone + S-Adenosyl-L-homocysteine (R04990). Catalysed by demethylmenaquinone methyltransferase / 2-methoxy-6-polyprenyl-1,4-benzoquinol methylase: menG.
meso-2,3-Butanediol <=> (S)-Acetoin. meso-2,3-Butanediol + NAD+ <=> (S)-Acetoin + NADH + H+ (R10504, EC 1.1.1.-). Catalysed by (R,R)-butanediol dehydrogenase / meso-butanediol dehydrogenase / diacetyl reductase: BG04_4217, BG04_5358.
meso-2,3-Butanediol <=> (R)-Acetoin. meso-2,3-Butanediol + NAD+ <=> (R)-Acetoin + NADH + H+ (R10505, EC 1.1.1.-). Catalysed by meso-butanediol dehydrogenase / (S,S)-butanediol dehydrogenase / diacetyl reductase: BG04_4736.
Links Sinigrin and Sinigrin-6-phosphate. Sinigrin + Protein N(pi)-phospho-L-histidine <=> Sinigrin-6-phosphate + Protein histidine (R13791, EC 2.7.1.-). Catalysed by beta-glucoside PTS system EIICBA component: BG04_269.
UDP-glucose <=> D-Glucose 1-phosphate. UTP + D-Glucose 1-phosphate <=> Diphosphate + UDP-glucose (R00289, EC 2.7.7.9). Catalysed by UTP--glucose-1-phosphate uridylyltransferase: galU (BG04_2123), galU (BG04_3416), galU (BG04_3439), galU (BG04_3792), galU (BG04_4421).
D-Fructose <=> D-Fructose 6-phosphate. ATP + D-Fructose <=> ADP + D-Fructose 6-phosphate (R00760, EC 2.7.1.4). Catalysed by fructokinase: BG04_3460, BG04_4389, BG04_475.
Sucrose <=> D-Fructose. Sucrose + H2O <=> D-Fructose + D-Glucose (R00801, EC 3.2.1.20, 3.2.1.26). Catalysed by alpha-glucosidase: gsj (BG04_3732), malL (BG04_682); beta-fructofuranosidase: BG04_3874, BG04_681, BG04_775.
(S)-3-Methyl-2-oxopentanoic acid + Enzyme N6-(lipoyl)lysine <=> [Dihydrolipoyllysine-residue (2-methylpropanoyl)transferase] S-(2-methylbutanoyl)dihydrolipoyllysine + CO2 (R04225, EC 1.2.4.4). Catalysed by 2-oxoisovalerate dehydrogenase E1 component subunit alpha: bfmBAA (BG04_1357); 2-oxoisovalerate dehydrogenase E1 component subunit beta: bfmBAB (BG04_1356).
Enzyme N6-(dihydrolipoyl)lysine + NAD+ <=> Enzyme N6-(lipoyl)lysine + NADH + H+ (R07618, EC 1.8.1.4). Catalysed by dihydrolipoyl dehydrogenase: lpdA.
Sinigrin-6-phosphate + H2O <=> Allyl isothiocyanate + Sulfate + D-Glucose 6-phosphate (R13792, EC 3.2.1.86). Catalysed by 6-phospho-beta-glucosidase: bglA (BG04_270).

Other genes on the map:
nos (BG04_2652): nitric oxide synthase oxygenase [K00491; EC 1.14.14.47]
plsX (BG04_1140): fatty acid/phospholipid synthesis protein PlsX [K03621; EC 2.3.1.274]

Modules complete in this genome:
Valine/isoleucine biosynthesis, pyruvate => valine / 2-oxobutanoate => isoleucine (M00019)
Cysteine biosynthesis, serine => cysteine (M00021)
Shikimate pathway, phosphoenolpyruvate + erythrose-4P => chorismate (M00022)
Riboflavin biosynthesis, plants and bacteria, GTP => riboflavin/FMN/FAD (M00125)
C10-C20 isoprenoid biosynthesis, bacteria (M00364)
Histidine biosynthesis, PRPP => histidine (M00026)
Glyoxylate cycle (M00012)
Menaquinone biosynthesis, chorismate (+ polyprenyl-PP) => menaquinol (M00116)
Pantothenate biosynthesis, valine/L-aspartate => pantothenate (M00119)
Threonine biosynthesis, aspartate => homoserine => threonine (M00018)
C5 isoprenoid biosynthesis, non-mevalonate pathway (M00096)
Leucine biosynthesis, 2-oxoisovalerate => 2-oxoisocaproate (M00432)
Siroheme biosynthesis, glutamyl-tRNA => siroheme (M00846)

Related pathways:
Glycolysis / Gluconeogenesis; Citrate cycle (TCA cycle); Pentose phosphate pathway; Ascorbate and aldarate metabolism; Steroid biosynthesis; Ubiquinone and other terpenoid-quinone biosynthesis; Arginine biosynthesis; Purine metabolism; Alanine, aspartate and glutamate metabolism; Glycine, serine and threonine metabolism; Monobactam biosynthesis; Cysteine and methionine metabolism; Valine, leucine and isoleucine degradation; Valine, leucine and isoleucine biosynthesis; Lysine biosynthesis; Carbapenem biosynthesis; Histidine metabolism; Tryptophan metabolism; Phenylalanine, tyrosine and tryptophan biosynthesis; Novobiocin biosynthesis; Phenazine biosynthesis; Phosphonate and phosphinate metabolism; Cyanoamino acid metabolism; Starch and sucrose metabolism; Streptomycin biosynthesis; Glycerophospholipid metabolism; alpha-Linolenic acid metabolism; Glyoxylate and dicarboxylate metabolism; Butanoate metabolism; Riboflavin metabolism; Pantothenate and CoA biosynthesis; Porphyrin metabolism; Terpenoid backbone biosynthesis; Carotenoid biosynthesis; Sesquiterpenoid and triterpenoid biosynthesis; Biosynthesis of various antibiotics; Biosynthesis of various plant secondary metabolites
